# Cardiolipin Biosynthesis CL(14:1(9Z)/14:1(9Z)/16:1(11Z)/24:0) (SMP0009760, PW010618)

Organism: Saccharomyces cerevisiae
Category: Metabolite Pathway / Metabolic

## Reactions and transport
1. Hydrogen Ion + Glycerone phosphate + NADPH => NADP + Glycerol 3-phosphate
2. (2E)-Hexadecenoyl-CoA + Glycerol 3-phosphate => Coenzyme A + 1-palmitoylglycerol 3-phosphate; enzyme: Glycerol-3-phosphate O-acyltransferase (GPT2, SCT1)
3. Palmityl-CoA + 1-palmitoylglycerol 3-phosphate => Coenzyme A + PA(14:1(9Z)/14:1(9Z)); enzyme: oleoyl-CoA: lysophosphatidate acyltransferase (LOA1, ALE1, TGL4, SLC1, TGL5)
4. Transport: PA(14:1(9Z)/14:1(9Z)) [Mitochondrial Outer Membrane] => PA(14:1(9Z)/14:1(9Z)) [Inner Membrane]; transporter: Ups1/Mdm35p heterodimer (UPS1, MDM35)
5. Transport: PA(14:1(9Z)/14:1(9Z)) [Endoplasmic Reticulum] => PA(14:1(9Z)/14:1(9Z)) [Mitochondrial Outer Membrane]; transporter: ERMES COMPLEX (MMM1, MDM12, MDM10, MDM34)
6. Cytidine triphosphate + Hydrogen Ion + PA(14:1(9Z)/14:1(9Z)) => CDP-DG(14:1(9Z)/14:1(9Z)) + Pyrophosphate; enzyme: Phosphatidate cytidylyltransferase (CDS1, TAM41); EC 2.7.7.41
7. CDP-DG(14:1(9Z)/14:1(9Z)) + Glycerol 3-phosphate => Cytidine monophosphate + PGP(16:0/16:0) + Hydrogen Ion; enzyme: CDP-diacylglycerol--glycerol-3-phosphate 3-phosphatidyltransferase (PGS1); EC 2.7.8.5
8. Water + PGP(16:0/16:0) => PG(16:0/16:0) + Phosphate; enzyme: Phosphatidylglycerophosphatase GEP4, mitochondrial (GEP4); EC 3.1.3.27
9. CDP-DG(16:1(11Z)/24:0) + PG(16:0/16:0) => Cytidine monophosphate + CL(14:1(9Z)/14:1(9Z)/16:1(11Z)/24:0) + Hydrogen Ion; enzyme: Cardiolipin synthase (CMP-forming) (CRD1); EC 2.7.8.41
10. CL(14:1(9Z)/14:1(9Z)/16:1(11Z)/24:0) => CL(14:1(9Z)/14:1(9Z)/16:1(11Z)/24:0) (the change is not specified)
11. CL(14:1(9Z)/14:1(9Z)/16:1(11Z)/24:0) => 1-MLCL(0:0/16:0/16:0/16:0); enzyme: lipase Cldp1 (CENPK1137D_3078)
12. 1-MLCL(0:0/16:0/16:0/16:0) => 2-MLCL(16:0/16:0/16:0/0:0)
13. 2-MLCL(16:0/16:0/16:0/0:0) => 2-MLCL(16:0/16:0/16:0/0:0) (the change is not specified)
14. 2-MLCL(16:0/16:0/16:0/0:0) => CL(14:1(9Z)/14:1(9Z)/16:1(11Z)/24:0); enzyme: transacylase Taz1p (CENPK1137D_1833)

## Proteins
Glycerol-3-phosphate O-acyltransferase 2 (GPT2, P36148); Glycerol-3-phosphate O-acyltransferase 1 (SCT1, P32784); acyl-CoA:lyso-phospholipid acyltransferase (ALE1, Q08548); Probable 1-acyl-sn-glycerol-3-phosphate acyltransferase (SLC1, P33333); Lipase 4 (TGL4, P36165); Lysophosphatidic acid:oleoyl-CoA acyltransferase 1 (LOA1, Q06508); Lipase 5 (TGL5, Q12043); CDP-diacylglycerol--glycerol-3-phosphate 3-phosphatidyltransferase (PGS1, P25578); Phosphatidate cytidylyltransferase, mitochondrial (TAM41, P53230); Phosphatidylglycerophosphatase GEP4, mitochondrial (GEP4, P38812); Protein UPS1, mitochondrial (UPS1, Q05776); Mitochondrial distribution and morphology protein 34 (MDM34, P53083); Phosphatidate cytidylyltransferase (CDS1, P38221); Mitochondrial distribution and morphology protein 35 (MDM35, O60200); Maintenance of mitochondrial morphology protein 1 (MMM1, P41800); Mitochondrial distribution and morphology protein 10 (MDM10, P18409); Mitochondrial distribution and morphology protein 12 (MDM12, Q92328); Cardiolipin synthase (CMP-forming) (CRD1, Q07560); lipase Cldp1 (CENPK1137D_3078, N1P9W4); transacylase Taz1p (CENPK1137D_1833, N1NWI7)

## Metabolites
(2E)-Hexadecenoyl-CoA; 1-MLCL(0:0/16:0/16:0/16:0); 1-palmitoylglycerol 3-phosphate; 2-MLCL(16:0/16:0/16:0/0:0); CDP-DG(14:1(9Z)/14:1(9Z)); CDP-DG(16:1(11Z)/24:0); CL(14:1(9Z)/14:1(9Z)/16:1(11Z)/24:0); Coenzyme A; Cytidine monophosphate; Cytidine triphosphate; Glycerol 3-phosphate; Glycerone phosphate; Hydrogen Ion; NADP; NADPH; PA(14:1(9Z)/14:1(9Z)); PG(16:0/16:0); PGP(16:0/16:0); Palmityl-CoA; Phosphate; Pyrophosphate; Water

## Summary
The biosynthesis of cardiolipin (CL) begins in the endoplasmic reticulum. Glycerone phosphate interacts with an NADPH resulting in the release of NADP and glycerol 3-phosphate. Glycerol 3-phosphate reacts with glycerol-3-phosphate O-acyltransferase resulting in the release of 1-acyl-sn-glycerol 3-phosphate (lysophosphatidic acid or LysoPA). The resulting compound reacts with an acyl-CoA via lysophosphatidate acyltransferase, resulting in the release of a phosphatidic acid (PA or 1,2-diacyl-sn-glycerol 3-phosphate). Phosphatidic acid is transported to the mitochondrial outer membrane. Once in, it gets transported into the mitochondrial inner membrane. The phosphatidic acid reacts with cytidine triphosphate through a phosphatidate cytidyltransferase resulting in the release of a CDP-diacylglycerol (CDP-DG). The resulting compound reacts with a glycerol 3-phosphate through a CDP-diacylglycerol-glycerol-3-phosphate 3-phosphatidyltransferase resulting in the release of cytidine monophosphate and phosphatidylglycerophosphate (PGP). PGP reacts with phosphatidylglycerophosphatase GEP4 resulting in the release of phosphatidylglycerol (PG). PG reacts with a CDP-DG through a cardiolipin synthase resulting in the release of CL and cytidine monophosphate. Cardiolipin remodelling begins with the removal of an acyl chain to form 1-monolysocardiolipin (1-MLCL) via the lipase Cld1p. This is followed by the enzyme Taz1p transferring an acyl chain from a phospholipid (e.g. phosphatidylcholine) to reform cardiolipin.

## References
PMID 8196651, PMID 7961476, PMID 15210723, PMID 7476212, PMID 8789261, PMID 9169874, PMID 11544256, PMID 8196765, PMID 24374639, PMID 7608137, PMID 1332308, PMID 8972579, PMID 8203164